Acarbose and validamycin biosynthesis - Klebsiella pneumoniae subsp. pneumoniae KPNIH24
KEGG pathway kph00525
Organism: Klebsiella pneumoniae subsp. pneumoniae KPNIH24 (Prokaryotes > Bacteria > Enterobacteria > Klebsiella)
Genes are placed on KEGG's reference pathway by orthology. The organism may not use every step.
Class: Metabolism > Biosynthesis of other secondary metabolites

[Reactions]
D-Glucose 1-phosphate => dTDP-glucose. dTTP + D-Glucose 1-phosphate <=> Diphosphate + dTDP-glucose (R02328, EC 2.7.7.24). Catalysed by glucose-1-phosphate thymidylyltransferase: KPNIH24_00730.
dTDP-glucose => dTDP-4-oxo-6-deoxy-D-glucose. dTDP-glucose <=> dTDP-4-oxo-6-deoxy-D-glucose + H2O (R06513, EC 4.2.1.46). Catalysed by dTDP-glucose 4,6-dehydratase: KPNIH24_00725.

[Compounds on the reference map, across all species]
D-Glucose 1-phosphate; dTDP-glucose; dTDP-4-amino-4,6-dideoxy-D-glucose; Acarbose; dTDP-4-oxo-6-deoxy-D-glucose; Validamycin A; 2-epi-5-epi-Valiolone; 2-epi-5-epi-Valiolone 7-phosphate; 5-epi-Valiolone 7-phosphate; 5-epi-Valiolone; 2-Keto-5-epi-valiolone; Valienone; Valienone 7-phosphate; Salbostatin; Cetoniacytone A; Validoxylamine A; alpha-D-Sedoheptulopyranose 7-phosphate; Acarbose 7IV-phosphate; 5-epi-Valiolol 7-phosphate; 1-epi-Valienol 7-phosphate; 1,7-Diphospho-1-epi-valienol; NDP-1-epi-valienol 7-phosphate; dTDP-acarviose-7-phosphate; 1-epi-Valienol 1-phosphate; NDP-1-epi-valienol; Salbostatin 6'-phosphate; Validamine 7-phosphate; Validone 7-phosphate; Validoxylamine A 7'-phosphate; 2-Amino-5-epi-valiolone; 2-Aminovalienone; Cetoniacytone B; Validamycin B; Valienol 1-phosphate; GDP-valienol; Valienol 7-phosphate

[Related pathways]
Pentose phosphate pathway; Amino sugar and nucleotide sugar metabolism
